One subsystem of Path2Models BMID000000141673, a genome-scale metabolic model of Brucella abortus A13334: 14 reactions and 11 genes.
The model assigns no subsystems; reactions are grouped by the KEGG pathway of their KEGG reaction, so a group may be only a fragment of its pathway. Arrows are two-way because the pipeline did not curate directions.

1. Acetyl-CoA:acetyl-CoA C-acetyltransferase, EC 2.3.1.16, 2.3.1.9
   CoA + acetoacetyl-CoA(4-) <-> 2 acetyl-CoA(4-)  (intracellular)
   Genes: BAA13334_I01150 or BAA13334_II00925 or BAA13334_II01454
   KEGG R00238

2. 1-Deoxy-D-xylulose-5-phosphate pyruvate-lyase (carboxylating), EC 2.2.1.7
   H(+) + pyruvate + D-glyceraldehyde 3-phosphate <-> CO(2) + 1-deoxy-D-xylulose 5-phosphate(2-)  (intracellular)
   Genes: BAA13334_I03232
   KEGG R05636

3. ATP:4-(Cytidine 5'-diphospho)-2-C-methyl-D-erythritol 2-phosphotransferase, EC 2.7.1.148
   H(+) + 4-CDP-2-C-methyl-D-erythritol 2-phosphate + ADP <-> 4-CDP-2-C-methyl-D-erythritol(2-) + ATP  (intracellular)
   Genes: BAA13334_I03296
   KEGG R05634

4. CTP: 2-C-Methyl-D-erythritol 4-phosphate cytidylyltransferase, EC 2.7.7.60
   H(+) + diphosphate(3-) + 4-CDP-2-C-methyl-D-erythritol(2-) <-> H(+) + 2-C-methyl-D-erythritol 4-phosphate(2-) + CTP(3-)  (intracellular)
   Genes: BAA13334_I02182
   KEGG R05633

5. 2-Phospho-4-(cytidine 5'-diphospho)-2-C-methyl-D-erythritol CMP-lyase (cyclizing), EC 4.6.1.12
   4-CDP-2-C-methyl-D-erythritol 2-phosphate <-> 2-C-methyl-D-erythritol 2,4-cyclic diphosphate(2-) + CMP  (intracellular)
   Genes: BAA13334_I02182
   KEGG R05637

6. (E)-4-hydroxy-3-methylbut-2-en-1-yl-diphosphate:oxidized ferredoxin oxidoreductase (hydrating), EC 1.17.7.1
   H(+) + 2-C-methyl-D-erythritol 2,4-cyclic diphosphate(2-) + 2 reduced ferredoxin <-> 2 oxidized ferredoxin + H2O + 1-hydroxy-2-methyl-2-(E)-butenyl 4-diphosphate  (intracellular)
   Genes: BAA13334_I01141
   KEGG R08689

7. R08210, EC 1.17.1.2
   Dimethylallyl diphosphate + H2O + NAD(+) <-> H(+) + NADH(2-) + 1-hydroxy-2-methyl-2-(E)-butenyl 4-diphosphate  (intracellular)
   Genes: BAA13334_I03167
   KEGG R08210

8. dimethyallyl diphosphate:NADP+ oxidoreductase, EC 1.17.1.2
   Dimethylallyl diphosphate + H2O + NADP(+) <-> H(+) + NADPH + 1-hydroxy-2-methyl-2-(E)-butenyl 4-diphosphate  (intracellular)
   Genes: BAA13334_I03167
   KEGG R07219

9. isopentenyl-diphosphate:NAD(P)+ oxidoreductase, EC 1.17.1.2
   H2O + NADP(+) + Isopentenyl diphosphate <-> H(+) + NADPH + 1-hydroxy-2-methyl-2-(E)-butenyl 4-diphosphate  (intracellular)
   Genes: BAA13334_I03167
   KEGG R05884

10. isopentenyl-diphosphate:NAD+ oxidoreductase, EC 1.17.1.2
   H2O + NAD(+) + Isopentenyl diphosphate <-> H(+) + NADH(2-) + 1-hydroxy-2-methyl-2-(E)-butenyl 4-diphosphate  (intracellular)
   Genes: BAA13334_I03167
   KEGG R08209

11. GPPSYN-RXN, EC 2.5.1.1, 2.5.1.10, 2.5.1.29
   Dimethylallyl diphosphate + Isopentenyl diphosphate <-> Geranyl diphosphate + diphosphate(3-)  (intracellular)
   Genes: BAA13334_I01144
   KEGG R01658

12. Geranyl-diphosphate:isopentenyl-diphosphate geranyltrans-transferase, EC 2.5.1.1, 2.5.1.10, 2.5.1.29
   Geranyl diphosphate + Isopentenyl diphosphate <-> diphosphate(3-) + Farnesyl diphosphate  (intracellular)
   Genes: BAA13334_I01144
   KEGG R02003

13. (2E,6E)-farnesyl-diphosphate:isopentenyl-diphosphate cistransferase (adding 8 isopentenyl units), EC 2.5.1.31
   Farnesyl diphosphate + 8 Isopentenyl diphosphate <-> 8 diphosphate(3-) + Undecaprenyl diphosphate  (intracellular)
   Genes: BAA13334_I02129
   KEGG R06447

14. (2E,6E)-farnesyl-diphosphate:isopentenyl-diphosphate farnesyltranstransferase (adding 5 isopentenyl units), EC 2.5.1.90
   Farnesyl diphosphate + 5 Isopentenyl diphosphate <-> 5 diphosphate(3-) + all-trans-Octaprenyl diphosphate  (intracellular)
   Genes: BAA13334_I03286
   KEGG R09248

Genes: BAA13334_I01150, BAA13334_II00925, BAA13334_II01454, BAA13334_I03232, BAA13334_I02182, BAA13334_I03296, BAA13334_I01141, BAA13334_I03167, BAA13334_I01144, BAA13334_I02129, BAA13334_I03286

Subsystem: Terpenoid backbone biosynthesis